One subsystem of 2807624.3 (emmamglass/PATHGENN), a genome-scale metabolic model of Staphylococcus sp. SM9054: 12 reactions and 15 genes.
The model file names no subsystems; reactions are grouped by the subsystem or pathway that their identifiers have in BiGG, VMH, KEGG or MetaCyc, so a group may be only a fragment of its pathway.
Gene identifiers with a prefix, such as sac:SACOL0516, appear to be sequence matches in KEGG and can belong to other species.

1. rxn11965, EC 2.7.1.69
   TRHL + Protein N-pros-phosphohistidine <-> Trehalose 6-phosphate + Protein histidine  (cytosol)
   Genes: sac:SACOL0516 or vhl:BME96_14850 or sac:SACOL1457

2. Alpha,Alpha-Trehalose-6-Phosphate Phosphoglucohydrolase, EC 3.2.1.122
   H2O + Trehalose 6-phosphate <-> ALPHA-D-GLUCOSE + 6-O-phosphonato-alpha-D-glucopyranose  (cytosol)
   Genes: suf:SARLGA251_04080

3. R06088, EC 3.2.1.20, 3.2.1.26, 3.2.1.48
   H2O + Sucrose <-> FRUCTOSE + ALPHA-D-GLUCOSE  (cytosol)
   Genes: sam:MW1965 or sam:MW1461 or dco:SAMEA4475696_1400

4. maltose glucohydrolase, EC 3.2.1.20
   H2O + Maltose <-> 2 ALPHA-D-GLUCOSE  (cytosol)
   Genes: sam:MW1461 or dco:SAMEA4475696_1400

5. Hexokinase, EC 2.7.1.1, 2.7.1.4
   ATP + FRUCTOSE <-> ADP + H+ + 6-O-phosphonato-beta-D-fructofuranose  (cytosol)
   Genes: sam:MW1964

6. R06212, EC 2.7.1.69
   Sucrose + Protein N-pros-phosphohistidine <-> 6-Phosphosucrose + Protein histidine  (cytosol)
   Genes: sux:SAEMRSA15_22780 or sau:SA0186

7. Beta-Fructofuranosidase, EC 3.2.1.26
   H2O + 6-Phosphosucrose <-> D-glucose-6-phosphate + D-Fructose  (cytosol)
   Genes: sam:MW1965

8. Protein-N(pai)-phosphohistidine:sugar N(pai)-phosphotransferase, EC 2.7.1.69
   Maltose + Protein N-pros-phosphohistidine <-> maltose-6-phosphate + Protein histidine  (cytosol)
   Genes: vhl:BME96_14850 or suz:MS7_2340 or sam:MW0218 or sac:SACOL1457

9. D-Glucoside glucohydrolase, EC 3.2.1.21
   D-Glucoside + H2O <-> ROH + D-Glucose  (cytosol)
   Genes: mfol:DXT68_14260

10. Cellobiose Glucohydrolase, EC 3.2.1.21
   CELB + H2O <-> 2 beta-D-Glucose  (cytosol)
   Genes: mfol:DXT68_14260

11. UDP glucuronic epimerase, EC 5.1.3.6
   UDPglucuronate <-> UDPgalacturonate  (cytosol)
   Genes: deo:CAY53_10930

12. beta-D-Glucose 1-phosphate 1,6-phosphomutase, EC 5.4.2.6
   beta-D-Glucose 1-phosphate <-> beta-D-Glucose 6-phosphate  (cytosol)
   Genes: fse:DI487_13995

Subsystem: Starch and sucrose metabolism